SRR9220797.asm1 (Gibbons-Lab/2021_microbiome_course_data), a genome-scale metabolic model of an organism or community that the file does not name: subsystems with one or two reactions
The model file names no subsystems; reactions are grouped by the subsystem or pathway that their identifiers have in BiGG, VMH, KEGG or MetaCyc, so a group may be only a fragment of its pathway.

Pantothenate and CoA biosynthesis
1. 2-dehydropantoate formaldehyde-lyase (3-methyl-2-oxobutanoate-forming), EC 2.1.2.11, 4.1.2.12
   2-Dehydropantoate <-> 3-Methyl-2-oxobutanoate + Formaldehyde  (cytosol)

Aminosugars metabolism
1. Phosphoacetylglucosamine mutase, EC 5.4.2.3
   N-Acetyl-D-glucosamine 6-phosphate <-> N-Acetyl-D-glucosamine 1-phosphate  (cytosol)
   Genes: k141_8_3

Riboflavin metabolism
1. Acid phosphatase (FMN), EC 3.1.3.102, 3.1.3.2
   FMN C17H19N4O9P + H2O -> Phosphate + Riboflavin C17H20N4O6  (cytosol)
   Genes: k141_19_107 or k141_28_234

Selenoamino acid metabolism
1. O3-Acetyl-L-serine acetate-lyase (adding hydrogen sulfide), cytosol, EC 2.5.1.47
   O-Acetyl-L-serine + Selenide -> Acetate + Selenocysteine  (cytosol)
   Genes: k141_21_525
2. Selenocysteine lyase (nadph)
   Nicotinamide adenine dinucleotide phosphate - reduced + Selenocysteine -> L-Alanine + Nicotinamide adenine dinucleotide phosphate + Selenide  (cytosol)
   Genes: k141_21_255

Alternate Carbon, Butanediol Metabolism
1. Acetoin dehydrogenase
   R Acetoin + Coenzyme A + Nicotinamide adenine dinucleotide -> Acetaldehyde + Acetyl-CoA + H+ + Nicotinamide adenine dinucleotide - reduced  (cytosol)
   Genes: k141_21_148

Nucleotides
1. Adenylate kinase (d form)
   DAMP + DATP <-> 2 DADP  (cytosol)
   Genes: k141_28_180

Coenzymes and prosthetic groups
1. 4 amino 5 hydroxymethyl 2 methylpyrimidine synthetase
   5-amino-1-(5-phospho-D-ribosyl)imidazole + H2O -> 4-Amino-5-hydroxymethyl-2-methylpyrimidine + Glycolaldehyde + 0.5 O2 + Phosphate  (cytosol)
   Genes: k141_21_195

Amino acid metabolism: Cysteine and Methionine metabolism
1. O-aceytlhomoserine thiol lyase
   O Acetyl L homoserine + Hydrogen sulfide -> Acetate + L-Homocysteine + H+  (cytosol)
   Genes: k141_21_389 or k141_28_267

IMP Biosynthesis
1. Phosphoribosylaminoimidazole carboxylase, EC 4.1.1.21
   5-amino-1-(5-phospho-D-ribosyl)imidazole + CO2 <-> 5-amino-1-(5-phospho-D-ribosyl)imidazole-4-carboxylate + H+  (cytosol)
   Genes: k141_21_492 or k141_21_493 or (k141_21_492 and k141_21_493)

Stickland Reaction
1. Branched-chain-amino-acid transaminase
   (S)-3-Methyl-2-oxopentanoate + L-Glutamate <-> 2-Oxoglutarate + L-Isoleucine  (cytosol)
   Genes: k141_21_222
2. D-alanine transaminase, EC 2.6.1.21
   2-Oxoglutarate + D-Alanine <-> D-Glutamate + Pyruvate  (cytosol)
   Genes: k141_26_1

Glycerolipid metabolism
1. Alcohol dehydrogenase  glycerol  NADP, EC 1.1.1.2, 1.1.1.21, 1.1.1.372, 1.1.1.72
   D-Glyceraldehyde + H+ + Nicotinamide adenine dinucleotide phosphate - reduced <-> Glycerol + Nicotinamide adenine dinucleotide phosphate  (cytosol)
   Genes: k141_19_95 or k141_28_157 or k141_28_247 or k141_8_107

Ubiquinone Biosynthesis
1. S-adenosylmethione:2-demthylmenaquinone methyltransferase (menaquinone 8)
   2-Demethylmenaquinone 8 + S-Adenosyl-L-methionine + H+ -> S-Adenosyl-L-homocysteine + Menaquinol 8  (cytosol)

Phenylalanine, tyrosine and tryptophan biosynthesis
1. Anthranilate synthase 2, EC 4.1.3.27
   Chorismate + Ammonium -> Anthranilate + H2O + H+ + Pyruvate  (cytosol)
   Genes: k141_21_80 or k141_25_141 or (k141_21_80 and k141_25_141)

Cofactor and Prosthetic Group Biosynthesis, Pantothenate and CoA Biosynthesis
1. ATP:pantetheine-4'-phosphate adenylyltransferase, EC 2.7.7.3
   ATP + H+ + Pantetheine 4'-phosphate -> Dephospho-CoA + Diphosphate  (cytosol)
   Genes: k141_28_61

Alanine, aspartate and glutamate metabolism
1. Aspartate 4-decarboxylase, EC 4.1.1.12
   L-Aspartate + H+ -> L-Alanine + CO2  (cytosol)
   Genes: k141_10_12

Cell Envelope Biosynthesis, Cellulose Metabolism
1. Beta glucosidase  periplasmic
   Cellobiose + H2O -> 2 D-Glucose  (periplasm)
   Genes: k141_10_37

Other Amino Acid Metabolism
1. Choline dehydrogenase, EC 1.1.1.1
   Choline + Nicotinamide adenine dinucleotide -> Betaine aldehyde + H+ + Nicotinamide adenine dinucleotide - reduced  (cytosol)
   Genes: k141_28_157 or k141_28_247

Other function
1. Choline dehydrogenase  FAD dependent, EC 1.1.99.1
   Choline + Flavin adenine dinucleotide oxidized -> Betaine aldehyde + Flavin adenine dinucleotide reduced  (cytosol)
   Genes: k141_21_486

Carbon metabolism
1. MNXR26399
   Carbon monoxide + 2 Oxidized ferredoxin + H2O <-> CO2 + 2 Reduced ferredoxin + 2 H+  (cytosol)

Heavy Metal Tolerance
1. Copper  Cu2  transport out via proton antiport  periplasm
   Copper [cytosol] + H+ [periplasm] + Potassium [periplasm] -> Copper [periplasm] + H+ [cytosol] + Potassium [cytosol]
   Genes: k141_20_76

Membrane bioenergetics
1. Menaquinol oxidase  71 protons
   2 H+ [cytosol] + Menaquinol 7 [cytosol] + 0.5 O2 [cytosol] -> H2O [cytosol] + 2 H+ [extracellular space] + Menaquinone 7 [cytosol]
   Genes: k141_7_5

One carbon pool by folate
1. Dihydrofolate reductase (NAD+), EC 1.5.1.3
   7,8-Dihydrofolate + H+ + Nicotinamide adenine dinucleotide - reduced -> Nicotinamide adenine dinucleotide + 5,6,7,8-Tetrahydrofolate  (cytosol)
   Genes: k141_28_232
2. Glycine cleavage complex, EC 2.1.2.10
   S Aminomethyldihydrolipoylprotein CH6NS2X + 5,6,7,8-Tetrahydrofolate -> Dihydrolipolprotein H2S2X + 5,10-Methylenetetrahydrofolate + Ammonium  (cytosol)
   Genes: k141_8_46

Alternate Carbon and Nitrogen source, D Amino acids Metabolism
1. Methionine racemase
   L-Methionine <-> D-Methionine  (cytosol)

NAD Metabolism
1. Deamino-NAD+ nucleotidohydrolase, EC 3.6.1.22, 3.6.1.9
   Deamino-NAD+ + H2O -> AMP + 2 H+ + Nicotinate D-ribonucleotide  (cytosol)
   Genes: k141_8_47
2. Nicotinate-mononucleotide adenylyltransferase, EC 6.3.5.1
   ATP + Deamino-NAD+ + L-Glutamine + H2O -> AMP + L-Glutamate + H+ + Nicotinamide adenine dinucleotide + Diphosphate  (cytosol)
   Genes: k141_19_105

Pyrimidine catabolism
1. Dihydrouracil dehydrogenase (NADP), EC 1.3.1.2
   5,6-dihydrouracil + Nicotinamide adenine dinucleotide phosphate <-> H+ + Nicotinamide adenine dinucleotide phosphate - reduced + Uracil  (cytosol)
   Genes: k141_21_198 or (k141_21_198 and k141_25_122)

Methionine Salvage
1. Enolase-phosphatase E1, EC 3.1.3.77
   2,3-diketo-5-methylthio-1-phosphopentane + H2O -> 1,2-Dihydroxy-5-(methylthio)pent-1-en-3-one + Phosphate  (cytosol)

Fatty Acid Degradation
1. Fatty acid  CoA ligase  tetradecanoate
   ATP + Coenzyme A + Tetradecanoate (n-C14:0) -> AMP + Diphosphate + Tetradecanoyl-CoA (n-C14:0CoA)  (cytosol)
   Genes: k141_21_183 or k141_21_244 or k141_21_69 or k141_27_13 or k141_7_4
2. R hydroxy acyl CoA thioesterase  C40
   (R)-3-Hydroxybutyryl-CoA + H2O -> (R)-3-Hydroxybutanoate + Coenzyme A + H+  (cytosol)
   Genes: k141_28_259

Transport, solvent extrusion
1. Formaldehyde extrusion  pp
   Formaldehyde [cytosol] + H+ [periplasm] -> Formaldehyde [periplasm] + H+ [cytosol]
   Genes: k141_20_67
2. Phenylethanol extrusiont via ABC system
   ATP [cytosol] + H2O [cytosol] + Phenylethyl alcohol [cytosol] -> ADP [cytosol] + H+ [cytosol] + Phenylethyl alcohol [extracellular space] + Phosphate [cytosol]
   Genes: k141_19_22

Cholesterol metabolism
1. Farnesyltranstransferase, EC 2.5.1.29
   Farnesyl diphosphate + Isopentenyl diphosphate -> Geranylgeranyl diphosphate + Diphosphate  (cytosol)
   Genes: k141_20_25 or k141_22_4

PEP-dependent transporter
1. FUCpts
   L-fuculose [extracellular space] + Phosphoenolpyruvate [cytosol] -> L-Fuculose 1-phosphate [cytosol] + Pyruvate [cytosol]
2. GLCADpts
   Alpha D-glucose [extracellular space] + Phosphoenolpyruvate [cytosol] -> Alpha-D-glucose 6 phosphate [cytosol] + Pyruvate [cytosol]
   Genes: k141_28_202

Lysine degradation
1. GCDH
   Glutaryl-CoA mitochondria <-> Crotonoyl-CoA + CO2 + H+  (cytosol)

Glucan Metabolism
1. Glucan hydrolysis by beta-1,4- and beta-1,3 glucosidase
   Beta-1,3/1,4-glucan (Barley, n=4, Glc beta1->3,4 Glc) + 3 H2O -> 4 D-Glucose  (cytosol)
   Genes: k141_10_37 or k141_10_41
2. Glucan hydrolysis by beta-1,4- and beta-1,3 glucosidase
   Beta-1,3/1,4-glucan (Barley, n=6, Glc beta1->3,4 Glc) + 5 H2O -> 6 D-Glucose  (cytosol)
   Genes: k141_10_37 or k141_10_41

Glutathione metabolism
1. Glutathione peridoxase, EC 1.11.1.9
   2 Reduced glutathione + Hydrogen peroxide -> Oxidized glutathione + 2 H2O  (cytosol)
   Genes: k141_27_13

Sulfite metabolism
1. 3-Mercaptopyruvate:Cyanide Sulfurtransferase
   Mercaptopyruvate + Sulfite -> Pyruvate + Thiosulfate  (cytosol)

Citrate cycle (TCA cycle)
1. Isocitrate dehydrogenase (NAD), EC 1.1.1.286, 1.1.1.41
   Isocitrate + Nicotinamide adenine dinucleotide <-> 2-Oxoglutarate + CO2 + Nicotinamide adenine dinucleotide - reduced  (cytosol)
   Genes: k141_8_43

Lipids
1. B-ketoacyl synthetase (n-C14:0), EC 2.3.1.41
   Acetyl-CoA + 17 H+ + 6 Malonyl CoA + 12 Nicotinamide adenine dinucleotide phosphate - reduced -> 6 CO2 + 7 Coenzyme A + 5 H2O + 12 Nicotinamide adenine dinucleotide phosphate + Tetradecanoate (n-C14:0)  (cytosol)
   Genes: k141_21_217

Fatty acid elongation
1. B-ketoacyl synthetase (palmitate, n-C16:0), EC 2.3.1.41, 2.3.1.85
   Acetyl-CoA + 20 H+ + 7 Malonyl CoA + 14 Nicotinamide adenine dinucleotide phosphate - reduced -> 7 CO2 + 8 Coenzyme A + 6 H2O + Hexadecanoate (n-C16:0) + 14 Nicotinamide adenine dinucleotide phosphate  (cytosol)
   Genes: k141_21_217

L-alpha-aminoadipic acid (L-AAA) biosynthesis
1. R00457
   2-Oxoglutarate + L-Lysine <-> L 2 Aminoadipate 6 semialdehyde + L-Glutamate  (cytosol)

Laminarine Metabolism
1. Laminaribiase
   H2O + Laminaribiose -> 2 D-Glucose  (cytosol)
   Genes: k141_10_37 or k141_10_41

Alternate Carbon
1. Manose epimerase
   D-Mannose <-> D-Glucose  (cytosol)
   Genes: k141_20_94

Terpenoid backbone biosynthesis
1. MECDPDH4E
   2-C-methyl-D-erythritol 2,4-cyclodiphosphate + Reduced ferredoxin + H+ <-> Oxidized ferredoxin + 1-hydroxy-2-methyl-2-(E)-butenyl 4-diphosphate + H2O  (cytosol)
   Genes: k141_20_22
2. 2C-methyl-D-erythritol 2,4 cyclodiphosphate dehydratase
   2-C-methyl-D-erythritol 2,4-cyclodiphosphate + Nicotinamide adenine dinucleotide phosphate - reduced -> 1-hydroxy-2-methyl-2-(E)-butenyl 4-diphosphate + H2O + Nicotinamide adenine dinucleotide phosphate  (cytosol)
   Genes: k141_20_22

Cofactor and Prosthetic Group Biosynthesis, Terpenoid backbone biosynthesis
1. 2-C-methyl-D-erythritol 4-phosphate cytidylyltransferase
   2-C-methyl-D-erythritol 4-phosphate + CTP + H+ -> 4-(cytidine 5'-diphospho)-2-C-methyl-D-erythritol + Diphosphate  (cytosol)
   Genes: k141_18_8

Sulfur metabolism
1. Metanesulfonate reductase  NADPH2, EC 1.8.2.2
   Methanethiol + 3 H2O + 3 Nicotinamide adenine dinucleotide phosphate <-> 4 H+ + Methanesulfonate + 3 Nicotinamide adenine dinucleotide phosphate - reduced  (cytosol)
2. PAPSSH, EC 3.6.2.2
   2 H+ + Adenosine 3',5'-bisphosphate + Sulfate <-> H2O + 3'-Phosphoadenylyl sulfate  (cytosol)

Cofactor biosynthesis: Folate biosynthesis
1. 5, 10 methylenetetrahydrofolate reductase NADPH, EC 1.5.1.20
   2 H+ + 5,10-Methylenetetrahydrofolate + Nicotinamide adenine dinucleotide phosphate - reduced -> 5-Methyltetrahydrofolate + Nicotinamide adenine dinucleotide phosphate  (cytosol)
   Genes: k141_21_205

Nicotinate and nicotinamide metabolism
1. NAPRTase (rev), EC 2.4.2.11
   H+ + Nicotinate + 5-Phospho-alpha-D-ribose 1-diphosphate <-> Nicotinate D-ribonucleotide + Diphosphate  (cytosol)
   Genes: k141_28_67

Channel-type facilitator
1. Nitrite transport, extracellular
   Nitrite [cytosol] <-> Nitrite [extracellular space]
2. Cation Diffusion Facilitator (Cdf) Tcdb:2.A.4.2.3
   Zinc [extracellular space] -> Zinc [cytosol]
   Genes: k141_21_167

Other
1. Ammomnium proton dissociation
   H+ + Ammonia <-> Ammonium  (cytosol)
   Genes: none (spontaneous)

Biomass and maintenance functions
1. Nucleoside-triphosphatase (ATP), EC 3.6.1.15, 3.6.1.3, 3.6.1.5, 3.6.1.8, 3.6.3.1, 3.6.3.10, 3.6.3.11, 3.6.3.12, 3.6.3.14, 3.6.3.15, 3.6.3.16, 3.6.3.17, 3.6.3.18, 3.6.3.19, 3.6.3.2, 3.6.3.20, 3.6.3.21, 3.6.3.22, 3.6.3.23, 3.6.3.24, 3.6.3.25, 3.6.3.26, 3.6.3.27, 3.6.3.28, 3.6.3.29, 3.6.3.3, 3.6.3.30, 3.6.3.31, 3.6.3.32, 3.6.3.33, 3.6.3.34, 3.6.3.35, 3.6.3.36, 3.6.3.37, 3.6.3.38, 3.6.3.39, 3.6.3.4, 3.6.3.40, 3.6.3.41, 3.6.3.42, 3.6.3.43, 3.6.3.44, 3.6.3.46, 3.6.3.47, 3.6.3.48, 3.6.3.49, 3.6.3.5, 3.6.3.50, 3.6.3.51, 3.6.3.52, 3.6.3.53, 3.6.3.54, 3.6.3.6, 3.6.3.7, 3.6.3.8, 3.6.3.9, 3.6.4.1, 3.6.4.10, 3.6.4.11, 3.6.4.12, 3.6.4.13, 3.6.4.2, 3.6.4.3, 3.6.4.4, 3.6.4.5, 3.6.4.6, 3.6.4.7, 3.6.4.8, 3.6.4.9
   ATP + H2O -> ADP + H+ + Phosphate  (cytosol)
   Genes: k141_0_23
2. ATP maintenance requirement, EC 3.6.1.15, 3.6.1.3, 3.6.1.5
   ATP + H2O -> ADP + H+ + Phosphate  (cytosol)

Nitrite metabolism
1. NTRARz
   Nitrate + Reduced thioredoxin -> H2O + Nitrite + Oxidized thioredoxin  (cytosol)
   Genes: k141_27_13

ORN transport
1. Ornithine transport via ABC system, EC 3.6.3.21
   ATP [cytosol] + H2O [cytosol] + Ornithine [extracellular space] -> ADP [cytosol] + H+ [cytosol] + Ornithine [cytosol] + Phosphate [cytosol]
   Genes: k141_21_509

TCA cycle
1. Pyruvate carboxylase, EC 6.4.1.1
   ATP + Bicarbonate + Pyruvate -> ADP + H+ + Oxaloacetate + Phosphate  (cytosol)
   Genes: k141_28_93
2. Pyruvate dehydrogenase (dihydrolipoamide dehydrogenase) reversible, EC 1.8.1.4
   Dihydrolipoamide + Nicotinamide adenine dinucleotide -> H+ + Lipoamide + Nicotinamide adenine dinucleotide - reduced  (cytosol)
   Genes: k141_19_57 or k141_27_12

Aromatic Compounds Degradation, Phenylacetyl CoA Catabolom
1. Phenethylamine pqq  oxidoreductase  deaminating
   H2O + Phenethylamine + Pyrroloquinoline-quinone -> Ammonium + Phenylacetaldehyde + Reduced pyrroloquinoline-quinone  (periplasm)

Pyruvate metabolism/TCA Reactions
1. Phosphoenolpyruvate carboxylase
   Bicarbonate + Phosphoenolpyruvate -> Oxaloacetate + Phosphate  (cytosol)
   Genes: k141_25_154

Calvin cycle/Pentose phosphate pathway
1. Phosphoketolase (fructose-6-phosphate utilizing)
   D-Fructose 6-phosphate + Phosphate -> Acetyl phosphate + D-Erythrose 4-phosphate + H2O  (cytosol)
   Genes: k141_21_283

Propanoate metabolism
1. Propionyl-CoA carboxylase, EC 6.4.1.3
   ATP + Bicarbonate + Propanoyl-CoA -> ADP + H+ + (S)-Methylmalonyl-CoA + Phosphate  (cytosol)
   Genes: k141_28_94 or (k141_28_93 and k141_28_94)

Inorganic polyphosphates metabolism
1. Polyphosphate utilization  GDP dependent
   47 GDP + Polyphosphate 50 -> 47 GTP + Inorganic triphosphate  (cytosol)
   Genes: k141_25_42
2. Polyphosphate kinase  PolyP synthesis
   47 ATP + Inorganic triphosphate <-> 47 ADP + Polyphosphate 50  (cytosol)
   Genes: k141_25_42

CoA Biosynthesis
1. 4'-Phosphopantothenate:L-cysteine ligase, EC 6.3.2.5
   D-4'-Phosphopantothenate + ATP + L-Cysteine -> N-((R)-4-Phosphopantothenoyl)-L-cysteine + AMP + H+ + Diphosphate  (cytosol)
   Genes: k141_21_531

Translation
1. Pseudouridylate synthase
   Alpha-D-Ribose 5-phosphate + Uracil -> H2O + Pseudouridine 5 phosphate  (cytosol)
   Genes: k141_20_56 or k141_5_4

Raffinose Metabolism
1. Raffinose hydrolyzing enzyme, EC 3.2.1.26
   H2O + Raffinose -> D-Fructose + Melibiose  (cytosol)
   Genes: k141_20_29

Alternate Carbon source
1. Raffinose hydrolase, EC 3.2.1.26
   H2O + Raffinose -> D-Fructose + Melibiose  (periplasm)
   Genes: k141_20_29

Oxidoreduction of electron transfer metabolites
1. Succinyl-coA reductase (NADPH), EC 1.2.1.76
   H+ + Nicotinamide adenine dinucleotide phosphate - reduced + Succinyl-CoA <-> Coenzyme A + Nicotinamide adenine dinucleotide phosphate + Succinic semialdehyde  (cytosol)
   Genes: k141_28_157

Phosphate and sulfur
1. Sulfite reductase  NADPH2, EC 1.8.1.2
   3 H2O + Hydrogen sulfide + 3 Nicotinamide adenine dinucleotide phosphate <-> 5 H+ + 3 Nicotinamide adenine dinucleotide phosphate - reduced + Sulfite  (cytosol)

Tryptophan metabolism
1. Tryptophan transaminase, EC 2.6.1.27
   2-Oxoglutarate + L-Tryptophan <-> L-Glutamate + Indolepyruvate  (cytosol)
   Genes: k141_10_12 or k141_21_504 or k141_28_33 or k141_28_84

Aminosugar metabolism
1. UDP-N-acetylglucosamine 4-epimerase, EC 5.1.3.2, 5.1.3.7
   UDP-N-acetyl-D-glucosamine <-> UDP-N-acetyl-D-galactosamine  (cytosol)
   Genes: k141_28_235

Peptidoglycan Metabolism
1. UDP-N-acetylglucosamine-N-acetylmuramyl-(pentapeptide)pyrophosphoryl-undecaprenol N-acetylglucosamine transferase, EC 2.4.1.227
   Undecaprenyl-diphospho-N-acetylmuramoyl-L-alanyl-gamma-D-glutamyl-L-lysyl-D-alanyl-D-alanine + UDP-N-acetyl-D-glucosamine -> H+ + Undecaprenyl-diphospho-N-acetylmuramoyl-(N-acetylglucosamine)-L-alanyl-gamma-D-glutamyl-L-lysyl-D-alanyl-D-alanine + UDP  (cytosol)
   Genes: k141_20_91